Path2Models BMID000000140400: Pyruvate metabolism
Organism: Eubacterium limosum (strain KIST612)
32 reactions and 65 genes.
The model assigns no subsystems; reactions are grouped by the KEGG pathway of their KEGG reaction, so a group may be only a fragment of its pathway. Arrows are two-way because the pipeline did not curate directions.

reaction | equation | compartment | EC | gene rule | PMID
(S)-malate hydro-lyase (fumarate-forming) | H2O + fumarate(2-) <=> (S)-malate | intracellular | 4.2.1.2 | ELI_1697 or ELI_1698 or MetaCyc_GH0C_1696_MONOMER | -
(S)-malate:NAD+ oxidoreductase (decarboxylating) | NAD(+) + (S)-malate <=> NADH(2-) + CO(2) + pyruvate | intracellular | 1.1.1.38, 1.1.1.39, 1.1.1.40, 4.1.1.3 | ELI_1675 or MetaCyc_GH0C_1673_MONOMER | -
pyruvate:thiamin diphosphate acetaldehydetransferase (decarboxylating) | H(+) + H(+) + pyruvate + Thiamine diphosphate <=> CO(2) + 2-Hydroxyethyl-ThPP | intracellular | 1.2.4.1, 2.2.1.6, 4.1.1.1 | ELI_1122 or ELI_1123 or ELI_2733 or ELI_2786 or ELI_3310 or ELI_3311 or ELI_0377 or ELI_1124 or ELI_1125 or ELI_0277 or ELI_0278 or ELI_0279 or ELI_0280 or ELI_2787 or ELI_2788 or ELI_2789 or ELI_2790 | -
R03270 | H(+) + [Dihydrolipoyllysine-residue acetyltransferase] S-acetyldihydrolipoyllysine + Thiamine diphosphate <=> 2-Hydroxyethyl-ThPP + Enzyme N6-(lipoyl)lysine | intracellular | 1.2.4.1 | ELI_1122 or ELI_1123 or ELI_0377 or ELI_1124 or ELI_1125 or ELI_0277 or ELI_0278 or ELI_0279 or ELI_0280 or ELI_2787 or ELI_2788 or ELI_2789 or ELI_2790 | -
enzyme N6-(dihydrolipoyl)lysine:NAD+ oxidoreductase | H(+) + NADH(2-) + Enzyme N6-(lipoyl)lysine <=> dihydrolipoylprotein + NAD(+) | intracellular | 1.8.1.4 | ELI_0377 or ELI_1125 or ELI_0790 or ELI_0791 or ELI_3453 or ELI_3454 or ELI_3455 or ELI_3456 or ELI_1122 or ELI_1123 or ELI_1124 or ELI_0277 or ELI_0278 or ELI_0279 or ELI_0280 or ELI_2787 or ELI_2788 or ELI_2789 or ELI_2790 | -
acetyl-CoA:enzyme N6-(dihydrolipoyl)lysine S-acetyltransferase | dihydrolipoylprotein + acetyl-CoA(4-) <=> CoA + [Dihydrolipoyllysine-residue acetyltransferase] S-acetyldihydrolipoyllysine | intracellular | 2.3.1.12 | ELI_1124 or ELI_0377 or ELI_1122 or ELI_1123 or ELI_1125 or ELI_0277 or ELI_0278 or ELI_0279 or ELI_0280 or ELI_2787 or ELI_2788 or ELI_2789 or ELI_2790 | -
(R)-Lactate:NAD+ oxidoreductase | H(+) + NADH(2-) + pyruvate <=> (R)-lactate + NAD(+) | intracellular | 1.1.1.28 | ELI_3346 or ELI_4443 or MetaCyc_GH0C_4503_MONOMER | -
(R)-S-Lactoylglutathione hydrolase | H(+) + (R)-lactate + glutathione <=> (R)-S-lactoylglutathionate(1-) + H2O | intracellular | 3.1.2.6 | - | -
(R)-S-Lactoylglutathione methylglyoxal-lyase (isomerizing) | methylglyoxal + glutathione <=> (R)-S-lactoylglutathionate(1-) | intracellular | 4.4.1.5 | ELI_0152 or ELI_2841 or MetaCyc_GH0C_152_MONOMER | -
(S)-malate:NAD+ oxidoreductase | H(+) + NADH(2-) + oxaloacetate <=> NAD(+) + (S)-malate | intracellular | 1.1.1.299, 1.1.1.37, 1.1.1.38 | MetaCyc_GH0C_2937_MONOMER | -
(S)-Malate:NADP+ oxidoreductase(oxaloacetate-decarboxylating) | CO(2) + pyruvate + NADPH <=> NADP(+) + (S)-malate | intracellular | 1.1.1.38, 1.1.1.39, 1.1.1.40, 4.1.1.3 | MetaCyc_GH0C_1673_MONOMER | -
(S)-Lactate:NAD+ oxidoreductase | H(+) + NADH(2-) + pyruvate <=> (S)-lactate + NAD(+) | intracellular | 1.1.1.27 | MetaCyc_GH0C_2937_MONOMER | -
acetaldehyde:NAD+ oxidoreductase (CoA-acetylating) | H(+) + NADH(2-) + acetyl-CoA(4-) <=> CoA + acetaldehyde + NAD(+) | intracellular | 1.2.1.10 | - | -
pyruvate:ferredoxin 2-oxidoreductase (CoA-acetylating) | H(+) + CO(2) + reduced ferredoxin + acetyl-CoA(4-) <=> CoA + oxidized ferredoxin + pyruvate | intracellular | 1.2.7.-, 1.2.7.1 | ELI_0277 or ELI_0278 or ELI_0279 or ELI_0280 or ELI_2787 or ELI_2788 or ELI_2789 or ELI_2790 or ELI_0377 or ELI_1122 or ELI_1123 or ELI_1124 or ELI_1125 or ELI_2493 or ELI_1527 or MetaCyc_GH0C_277_MONOMER or MetaCyc_GH0C_278_MONOMER or MetaCyc_GH0C_789_MONOMER or MetaCyc_GH0C_2049_MONOMER | -
ATP:pyruvate 2-O-phosphotransferase | pyruvate + ATP <=> H(+) + ADP + phosphoenolpyruvate | intracellular | 2.7.1.40 | ELI_3071 or MetaCyc_GH0C_3067_MONOMER | -
ATP:pyruvate,phosphate phosphotransferase | pyruvate + ATP + phosphate <=> H(+) + diphosphate(3-) + AMP + phosphoenolpyruvate | intracellular | 2.7.9.1 | ELI_1710 | -
NTP:pyruvate O2-phosphotransferase | pyruvate + ribonucleoside triphosphate <=> ribonucleoside diphosphate + phosphoenolpyruvate | intracellular | 2.7.1.40 | ELI_3071 | -
ATP:pyruvate,water phosphotransferase | H2O + pyruvate + ATP <=> 2 H(+) + AMP + phosphoenolpyruvate + phosphate | intracellular | 2.7.9.2 | ELI_3071 | -
ATP:oxaloacetate carboxy-lyase (transphosphorylating;phosphoenolpyruvate-forming) | CO(2) + ADP + phosphoenolpyruvate <=> ATP + oxaloacetate | intracellular | 4.1.1.49 | - | -
Pyruvate:carbon-dioxide ligase (ADP-forming) | pyruvate + ATP + bicarbonate <=> H(+) + oxaloacetate + ADP + phosphate | intracellular | 6.4.1.1 | ELI_0723 or MetaCyc_GH0C_722_MONOMER | -
oxaloacetate carboxy-lyase (pyruvate-forming) | H(+) + oxaloacetate <=> CO(2) + pyruvate | intracellular | 1.1.1.38, 1.1.1.40, 4.1.1.-, 4.1.1.3 | ELI_0723 | -
Acetyl-CoA:formate C-acetyltransferase | CoA + pyruvate <=> acetyl-CoA(4-) + formate | intracellular | 1.97.1.4, 2.3.1.54 | ELI_2493 or ELI_0277 or ELI_0278 or ELI_0279 or ELI_0280 or ELI_0377 or ELI_1122 or ELI_1123 or ELI_1124 or ELI_1125 or ELI_2787 or ELI_2788 or ELI_2789 or ELI_2790 or MetaCyc_GH0C_2489_MONOMER | -
Acetyl-CoA:acetyl-CoA C-acetyltransferase | CoA + acetoacetyl-CoA(4-) <=> 2 acetyl-CoA(4-) | intracellular | 2.3.1.16, 2.3.1.9 | ELI_0537 | -
acetyl-CoA:3-methyl-2-oxobutanoate C-acetyltransferase (thioester-hydrolysing, carboxymethyl-forming) | H2O + acetyl-CoA(4-) + 3-methyl-2-oxobutanoate <=> H(+) + CoA + (2S)-2-isopropylmalate(2-) | intracellular | 2.3.3.13, 4.1.3.12 | ELI_2738 or ELI_3982 or MetaCyc_GH0C_2734_MONOMER | -
acetyl-CoA:phosphate acetyltransferase | CoA + acetyl phosphate(2-) <=> acetyl-CoA(4-) + phosphate | intracellular | 2.3.1.8 | ELI_2955 or ELI_4077 or MetaCyc_GH0C_4138_MONOMER | -
Acetyl-CoA:propanoate CoA-transferase | acetate + propionyl-CoA(4-) <=> acetyl-CoA(4-) + propionate | intracellular | 2.8.3.1 | ELI_3772 | -
Acetyl-CoA:carbon-dioxide ligase (ADP-forming) | H(+) + malonyl-CoA(5-) + ADP + phosphate <=> acetyl-CoA(4-) + ATP + bicarbonate | intracellular | 6.4.1.2 | ELI_1605 or ELI_1606 or ELI_1607 or ELI_1608 | -
Acetyl-CoA hydrolase | H2O + acetyl-CoA(4-) <=> H(+) + CoA + acetate | intracellular | 3.1.2.1 | MetaCyc_GH0C_2850_MONOMER | -
ATP:acetate phosphotransferase | acetyl phosphate(2-) + ADP <=> acetate + ATP | intracellular | 2.7.2.1, 2.7.2.15 | ELI_2893 or MetaCyc_GH0C_2889_MONOMER | -
Acetyl phosphate phosphohydrolase | H2O + acetyl phosphate(2-) <=> H(+) + acetate + phosphate | intracellular | 3.6.1.7 | ELI_4584 | -
diphosphate:acetate phosphotransferase | acetyl phosphate(2-) + phosphate <=> diphosphate(3-) + acetate | intracellular | 2.7.2.12 | ELI_2893 | -
Acetate:CoA ligase (ADP-forming) | CoA + acetate + ATP <=> acetyl-CoA(4-) + ADP + phosphate | intracellular | 6.2.1.13 | MetaCyc_GH0C_3669_MONOMER or MetaCyc_GH0C_3673_MONOMER | -

Genes: ELI_1122, ELI_1123, ELI_2733, ELI_2786, ELI_3310, ELI_3311, ELI_0377, ELI_1124, ELI_1125, ELI_0277, ELI_0278, ELI_0279, ELI_0280, ELI_2787, ELI_2788, ELI_2789, ELI_2790, ELI_3071, MetaCyc_GH0C_3067_MONOMER, ELI_0790, ELI_0791, ELI_3453, ELI_3454, ELI_3455, ELI_3456, ELI_2493, ELI_1527, MetaCyc_GH0C_277_MONOMER, MetaCyc_GH0C_278_MONOMER, MetaCyc_GH0C_789_MONOMER, MetaCyc_GH0C_2049_MONOMER, ELI_1697, ELI_1698, MetaCyc_GH0C_1696_MONOMER, ELI_0723, MetaCyc_GH0C_722_MONOMER, ELI_0537, ELI_2738, ELI_3982, MetaCyc_GH0C_2734_MONOMER, ELI_2955, ELI_4077, MetaCyc_GH0C_4138_MONOMER, ELI_2893, MetaCyc_GH0C_2889_MONOMER, ELI_1710, ELI_0152, ELI_2841, MetaCyc_GH0C_152_MONOMER, ELI_3346, ELI_4443, MetaCyc_GH0C_4503_MONOMER, ELI_1675, MetaCyc_GH0C_1673_MONOMER, MetaCyc_GH0C_2489_MONOMER, ELI_3772, ELI_1605, ELI_1606, ELI_1607, ELI_1608, ELI_4584, MetaCyc_GH0C_2937_MONOMER, MetaCyc_GH0C_2850_MONOMER, MetaCyc_GH0C_3669_MONOMER, MetaCyc_GH0C_3673_MONOMER